A KEGG organism pathway
Organism: Streptomyces peucetius subsp. caesius (Prokaryotes > Bacteria > Actinomycetota > Streptomyces) (part 4 of 8)
Genes are placed on KEGG's reference pathway by orthology. The organism may not use every step.

Reaction sequence 54 (genes listed for only part of it)
Step 9: L-erythro-3-Methylmalyl-CoA <=> Propanoyl-CoA + Glyoxylate. Reaction R00934. No gene is listed for this step.
Step 10: Glyoxylate <=> L-Malyl-CoA. Reaction R00473. No gene is listed for this step.
Step 11: L-Malyl-CoA <=> (S)-Malate. Reaction R10612. No gene is listed for this step.
Step 12: From the product of step 9: Propanoyl-CoA <=> (S)-Methylmalonyl-CoA. Reaction R01859 (CGZ69_34520, CGZ69_22195, CGZ69_22230, CGZ69_22225), as in step 1 of reaction sequence 41.
Step 13: (S)-Methylmalonyl-CoA <=> (R)-Methylmalonyl-CoA. Reaction R02765 (mce), as in step 2 of reaction sequence 41.
Step 14: (R)-Methylmalonyl-CoA <=> Succinyl-CoA. Reaction R00833 (CGZ69_02785, CGZ69_02790, CGZ69_21990), as in step 3 of reaction sequence 41.

Reaction sequence 55 (genes listed for only part of it)
Step 1: Uroporphyrinogen III <=> Precorrin 2. Reaction R03194 (cobA, CGZ69_20225), as in step 6 of reaction sequence 14.
Step 2: Precorrin 2 <=> Precorrin 3A. S-Adenosyl-L-methionine + Precorrin 2 <=> S-Adenosyl-L-homocysteine + Precorrin 3A + H+ (R03948, EC 2.1.1.130). Catalysed by precorrin-2 C20-methyltransferase / precorrin-3B C17-methyltransferase: CGZ69_10595.
Step 3: Precorrin 3A <=> Precorrin 3B. Precorrin 3A + Oxygen + NADH + H+ <=> Precorrin 3B + NAD+ + H2O (R05217, EC 1.14.13.83). Catalysed by precorrin-3B synthase: cobG (CGZ69_10605).
Step 4: Precorrin 3B <=> Precorrin 4. S-Adenosyl-L-methionine + Precorrin 3B <=> S-Adenosyl-L-homocysteine + Precorrin 4 (R05180, EC 2.1.1.131). Catalysed by precorrin-2 C20-methyltransferase / precorrin-3B C17-methyltransferase: CGZ69_10595.
Step 5: Precorrin 4 <=> Precorrin 5. S-Adenosyl-L-methionine + Precorrin 4 <=> S-Adenosyl-L-homocysteine + Precorrin 5 (R05181, EC 2.1.1.133). Catalysed by precorrin-4/cobalt-precorrin-4 C11-methyltransferase: cobM (CGZ69_10580).
Step 6: Precorrin 5 <=> Precorrin 6X. Reaction R05219. No gene is listed for this step.
Step 7: Precorrin 6X <=> Precorrin 6Y. Precorrin 6Y + NADP+ <=> Precorrin 6X + NADPH + H+ (R05150, EC 1.3.1.54). Catalysed by precorrin-6A/cobalt-precorrin-6A reductase: CGZ69_10590.
Step 8: Precorrin 6Y <=> Precorrin 8X. 2 S-Adenosyl-L-methionine + Precorrin 6Y <=> 2 S-Adenosyl-L-homocysteine + Precorrin 8X + CO2 (R05149, EC 2.1.1.132). Catalysed by precorrin-6B C5,15-methyltransferase / cobalt-precorrin-6B C5,C15-methyltransferase: cbiE (CGZ69_06270), CGZ69_10575.
Step 9: Precorrin 8X <=> Hydrogenobyrinate. Reaction R05177. No gene is listed for this step.
Step 10: Hydrogenobyrinate <=> Hydrogenobyrinate a,c diamide. Hydrogenobyrinate + 2 L-Glutamine + 2 ATP + 2 H2O <=> Hydrogenobyrinate a,c diamide + 2 Orthophosphate + 2 L-Glutamate + 2 ADP (R05224, EC 6.3.5.9). Catalysed by cobyrinic acid a,c-diamide synthase: CGZ69_07955.
Step 11: Hydrogenobyrinate a,c diamide <=> Cob(II)yrinate a,c diamide. Reaction R05227. No gene is listed for this step.

Reaction sequence 56 (genes listed for only part of it)
Step 1: L-Aspartate <=> 4-Phospho-L-aspartate. Reaction R00480 (CGZ69_19330), as in step 1 of reaction sequence 9.
Step 2: 4-Phospho-L-aspartate <=> L-Aspartate 4-semialdehyde. Reaction R02291 (CGZ69_12075, CGZ69_19335), as in step 2 of reaction sequence 9.
Step 3: L-Aspartate 4-semialdehyde <=> L-Homoserine. Reaction R01773 (CGZ69_24625), as in step 3 of reaction sequence 16. Alternatively: Reaction R01775 (CGZ69_24625), as in step 3 of reaction sequence 16.
Step 4: L-Homoserine <=> O-Succinyl-L-homoserine. Reaction R01777. No gene is listed for this step.
Step 5: O-Succinyl-L-homoserine <=> L-Cystathionine. O-Succinyl-L-homoserine + L-Cysteine <=> L-Cystathionine + Succinate (R03260, EC 2.5.1.48). Catalysed by cystathionine gamma-synthase: CGZ69_22330.
Step 6: From the product of step 3: L-Homoserine <=> O-Phospho-L-homoserine. Reaction R01771 (CGZ69_24635), as in step 4 of reaction sequence 16.
Step 7: O-Phospho-L-homoserine <=> L-Cystathionine. Reaction R13363. No gene is listed for this step.
Step 8: L-Cystathionine <=> L-Homocysteine. Reaction R01286. No gene is listed for this step.
Step 9: L-Homocysteine <=> L-Methionine. 5-Methyltetrahydrofolate + L-Homocysteine <=> Tetrahydrofolate + L-Methionine (R00946, EC 2.1.1.13). Catalysed by 5-methyltetrahydrofolate--homocysteine methyltransferase: metH (CGZ69_06790).

Reaction sequence 57 (genes listed for only part of it)
Step 1: Phenylacetic acid <=> Phenylacetyl-CoA. ATP + Phenylacetic acid + CoA <=> AMP + Diphosphate + Phenylacetyl-CoA (R02539, EC 6.2.1.30). Catalysed by phenylacetate-CoA ligase: paaF (CGZ69_02470).
Step 2: Phenylacetyl-CoA <=> 2-(1,2-Epoxy-1,2-dihydrophenyl)acetyl-CoA. Phenylacetyl-CoA + Oxygen + NADPH + H+ <=> 2-(1,2-Epoxy-1,2-dihydrophenyl)acetyl-CoA + H2O + NADP+ (R09838, EC 1.14.13.149). Catalysed by ring-1,2-phenylacetyl-CoA epoxidase subunit PaaA: CGZ69_18175; ring-1,2-phenylacetyl-CoA epoxidase subunit PaaB: CGZ69_18170; ring-1,2-phenylacetyl-CoA epoxidase subunit PaaC: paaI (CGZ69_18165); ring-1,2-phenylacetyl-CoA epoxidase subunit PaaD: paaJ (CGZ69_18160); ring-1,2-phenylacetyl-CoA epoxidase subunit PaaE: CGZ69_18155.
Step 3: 2-(1,2-Epoxy-1,2-dihydrophenyl)acetyl-CoA <=> 2-Oxepin-2(3H)-ylideneacetyl-CoA (R09837, EC 5.3.3.18). Catalysed by 2-(1,2-epoxy-1,2-dihydrophenyl)acetyl-CoA isomerase: CGZ69_15540, CGZ69_23220.
Step 4: 2-Oxepin-2(3H)-ylideneacetyl-CoA <=> 3-Oxo-5,6-dehydrosuberyl-CoA semialdehyde. Reaction R09836. No gene is listed for this step.
Step 5: 3-Oxo-5,6-dehydrosuberyl-CoA semialdehyde <=> 3-Oxo-5,6-dehydrosuberyl-CoA. Reaction R09820. No gene is listed for this step.
Step 6: 3-Oxo-5,6-dehydrosuberyl-CoA <=> 5-Carboxy-2-pentenoyl-CoA. 3-Oxo-5,6-dehydrosuberyl-CoA + CoA <=> 5-Carboxy-2-pentenoyl-CoA + Acetyl-CoA (R09839, EC 2.3.1.223). Catalysed by 2-(1,2-epoxy-1,2-dihydrophenyl)acetyl-CoA isomerase: CGZ69_15540, CGZ69_23220.
Step 7: 5-Carboxy-2-pentenoyl-CoA <=> (3S)-3-Hydroxyadipyl-CoA. 5-Carboxy-2-pentenoyl-CoA + H2O <=> (3S)-3-Hydroxyadipyl-CoA (R06942, EC 4.2.1.17). Catalysed by enoyl-CoA hydratase: CGZ69_25135; 3-hydroxyacyl-CoA dehydrogenase / enoyl-CoA hydratase / 3-hydroxybutyryl-CoA epimerase: CGZ69_31655.
Step 8: (3S)-3-Hydroxyadipyl-CoA <=> 3-Oxoadipyl-CoA. (3S)-3-Hydroxyadipyl-CoA + NAD+ <=> 3-Oxoadipyl-CoA + NADH + H+ (R06941, EC 1.1.1.157, 1.1.1.35). Catalysed by 3-hydroxybutyryl-CoA dehydrogenase: CGZ69_06450, CGZ69_18200, CGZ69_24775, CGZ69_30590; 3-hydroxyacyl-CoA dehydrogenase / enoyl-CoA hydratase / 3-hydroxybutyryl-CoA epimerase: CGZ69_31655.
Step 9: 3-Oxoadipyl-CoA <=> Succinyl-CoA. Succinyl-CoA + Acetyl-CoA <=> CoA + 3-Oxoadipyl-CoA (R00829, EC 2.3.1.16). Catalysed by acetyl-CoA acyltransferase: CGZ69_10470, CGZ69_28770, CGZ69_33775, CGZ69_33945.

Reaction sequence 58 (genes listed for only part of it)
Step 1: Phosphoenolpyruvate + D-Erythrose 4-phosphate <=> 2-Dehydro-3-deoxy-D-arabino-heptonate 7-phosphate. Phosphoenolpyruvate + D-Erythrose 4-phosphate + H2O <=> 2-Dehydro-3-deoxy-D-arabino-heptonate 7-phosphate + Orthophosphate (R01826, EC 2.5.1.54). Catalysed by 3-deoxy-7-phosphoheptulonate synthase: CGZ69_09160.
Step 2: 2-Dehydro-3-deoxy-D-arabino-heptonate 7-phosphate <=> 3-Dehydroquinate. 2-Dehydro-3-deoxy-D-arabino-heptonate 7-phosphate <=> 3-Dehydroquinate + Orthophosphate (R03083, EC 4.2.3.4). Catalysed by 3-dehydroquinate synthase: CGZ69_05935.
Step 3: 3-Dehydroquinate <=> 3-Dehydroshikimate. 3-Dehydroquinate <=> 3-Dehydroshikimate + H2O (R03084, EC 4.2.1.10). Catalysed by 3-dehydroquinate dehydratase II: aroQ (CGZ69_05930).
Step 4: 3-Dehydroshikimate <=> Shikimate. Reaction R02413. No gene is listed for this step.
Step 5: Shikimate <=> Shikimate 3-phosphate. ATP + Shikimate <=> ADP + Shikimate 3-phosphate (R02412, EC 2.7.1.71). Catalysed by shikimate kinase: CGZ69_05940.
Step 6: Shikimate 3-phosphate <=> 5-O-(1-Carboxyvinyl)-3-phosphoshikimate. Phosphoenolpyruvate + Shikimate 3-phosphate <=> Orthophosphate + 5-O-(1-Carboxyvinyl)-3-phosphoshikimate (R03460, EC 2.5.1.19). Catalysed by 3-phosphoshikimate 1-carboxyvinyltransferase: aroA (CGZ69_23595).
Step 7: 5-O-(1-Carboxyvinyl)-3-phosphoshikimate <=> Chorismate. 5-O-(1-Carboxyvinyl)-3-phosphoshikimate <=> Chorismate + Orthophosphate (R01714, EC 4.2.3.5). Catalysed by chorismate synthase: aroC (CGZ69_05945).

Reaction sequence 59
Step 1: 5-Amino-6-(1-D-ribitylamino)uracil <=> 5-Amino-5-(4-hydroxybenzyl)-6-(D-ribitylimino)-5,6-dihydrouracil. 5-Amino-6-(1-D-ribitylamino)uracil + L-Tyrosine + S-Adenosyl-L-methionine <=> 5-Amino-5-(4-hydroxybenzyl)-6-(D-ribitylimino)-5,6-dihydrouracil + Iminoglycine + L-Methionine + 5'-Deoxyadenosine (R12161, EC 2.5.1.147). Catalysed by FO synthase: fbiC (CGZ69_15300).
Step 2: 5-Amino-5-(4-hydroxybenzyl)-6-(D-ribitylimino)-5,6-dihydrouracil <=> 7,8-Didemethyl-8-hydroxy-5-deazariboflavin. 5-Amino-5-(4-hydroxybenzyl)-6-(D-ribitylimino)-5,6-dihydrouracil + S-Adenosyl-L-methionine <=> 7,8-Didemethyl-8-hydroxy-5-deazariboflavin + Ammonia + L-Methionine + 5'-Deoxyadenosine (R12162, EC 4.3.1.32). Catalysed by FO synthase: fbiC.
Step 3: New starting compound: (2S)-2-Phospholactate <=> (2S)-Lactyl-2-diphospho-5'-guanosine. (2S)-2-Phospholactate + GTP <=> (2S)-Lactyl-2-diphospho-5'-guanosine + Diphosphate (R09397, EC 2.7.7.68). Catalysed by 2-phospho-L-lactate/phosphoenolpyruvate guanylyltransferase: cofC (CGZ69_25870).
Step 4: (2S)-Lactyl-2-diphospho-5'-guanosine + 7,8-Didemethyl-8-hydroxy-5-deazariboflavin <=> Coenzyme F420-0. 7,8-Didemethyl-8-hydroxy-5-deazariboflavin + (2S)-Lactyl-2-diphospho-5'-guanosine <=> Coenzyme F420-0 + GMP (R09398, EC 2.7.8.28). Catalysed by LPPG:FO 2-phospho-L-lactate transferase: CGZ69_13685.
Step 5: Coenzyme F420-0 <=> Coenzyme F420-1. Coenzyme F420-0 + GTP + L-Glutamate <=> Coenzyme F420-1 + GDP + Orthophosphate (R09399, EC 6.3.2.31). Catalysed by dehydro coenzyme F420 reductase / coenzyme F420-0:L-glutamate ligase / coenzyme F420-1:gamma-L-glutamate ligase: CGZ69_13690.
Step 6: Coenzyme F420-1 <=> Coenzyme F420. Coenzyme F420-1 + GTP + L-Glutamate <=> Coenzyme F420 + GDP + Orthophosphate (R09400, EC 6.3.2.34). Catalysed by dehydro coenzyme F420 reductase / coenzyme F420-0:L-glutamate ligase / coenzyme F420-1:gamma-L-glutamate ligase: CGZ69_13690.

Reaction sequence 60 (genes listed for only part of it)
Step 1: Deoxynogalonate <=> Nogalonate. Deoxynogalonate + Oxygen <=> Nogalonate + H2O (R09327, EC 1.13.12.22). Catalysed by deoxynogalonate / 12-deoxyaklanonic acid monooxygenase: CGZ69_24320.
Step 2: Nogalonate <=> Methyl nogalonate. Nogalonate + S-Adenosyl-L-methionine <=> Methyl nogalonate + S-Adenosyl-L-homocysteine (R06675, EC 2.1.1.-). Catalysed by O-methyltransferase / aklanonic acid methyltransferase: CGZ69_24295.
Step 3: Methyl nogalonate <=> Nogalaviketone (R09328, EC 5.5.1.26). Catalysed by nogalonic acid methyl ester cyclase / aklanonic acid methyl ester cyclase: CGZ69_24290.
Step 4: Nogalaviketone <=> Nogalavinone. Reaction R09329. No gene is listed for this step.
Step 5: New starting compound: 12-Deoxyaklanonic acid <=> Aklanonate. 12-Deoxyaklanonic acid + Oxygen <=> Aklanonate + H2O (R06679, EC 1.13.12.-). Catalysed by deoxynogalonate / 12-deoxyaklanonic acid monooxygenase: CGZ69_24320.
Step 6: Aklanonate <=> Methyl aklanonate. Aklanonate + S-Adenosyl-L-methionine <=> Methyl aklanonate + S-Adenosyl-L-homocysteine (R06680, EC 2.1.1.288). Catalysed by O-methyltransferase / aklanonic acid methyltransferase: CGZ69_24295.
Step 7: Methyl aklanonate <=> Aklaviketone (R06681, EC 5.5.1.23). Catalysed by nogalonic acid methyl ester cyclase / aklanonic acid methyl ester cyclase: CGZ69_24290.
Step 8: Aklaviketone <=> Aklavinone. Reaction R06682. No gene is listed for this step.

Reaction sequence 61 (genes listed for only part of it)
Step 1: Malonyl-[acyl-carrier protein] <=> Malonyl-[acp] methyl ester. Reaction R09543. No gene is listed for this step.
Step 2: Malonyl-[acp] methyl ester <=> 3-Ketoglutaryl-[acp] methyl ester. Malonyl-[acp] methyl ester + Malonyl-[acyl-carrier protein] <=> 3-Ketoglutaryl-[acp] methyl ester + CO2 + Acyl-carrier protein (R10115, EC 2.3.1.179). Catalysed by 3-oxoacyl-[acyl-carrier-protein] synthase II: CGZ69_11020, CGZ69_15110, CGZ69_15120, CGZ69_15125, CGZ69_26975, CGZ69_26985.
Step 3: 3-Ketoglutaryl-[acp] methyl ester <=> 3-Hydroxyglutaryl-[acp] methyl ester. 3-Ketoglutaryl-[acp] methyl ester + NADPH + H+ <=> 3-Hydroxyglutaryl-[acp] methyl ester + NADP+ (R10116, EC 1.1.1.100). Catalysed by 3-oxoacyl-[acyl-carrier protein] reductase: CGZ69_05185, fabG, CGZ69_07855, CGZ69_25330, CGZ69_26815, CGZ69_30190.
Step 4: 3-Hydroxyglutaryl-[acp] methyl ester <=> Enoylglutaryl-[acp] methyl ester. 3-Hydroxyglutaryl-[acp] methyl ester <=> Enoylglutaryl-[acp] methyl ester + H2O (R10117, EC 4.2.1.59). Catalysed by 3-hydroxyacyl-[acyl-carrier-protein] dehydratase: CGZ69_15105, CGZ69_15115, CGZ69_27025, CGZ69_27030.
Step 5: Enoylglutaryl-[acp] methyl ester <=> Glutaryl-[acp] methyl ester. Reaction R10118. No gene is listed for this step.
Step 6: Glutaryl-[acp] methyl ester <=> 3-Ketopimeloyl-[acp] methyl ester. Glutaryl-[acp] methyl ester + Malonyl-[acyl-carrier protein] <=> 3-Ketopimeloyl-[acp] methyl ester + CO2 + Acyl-carrier protein (R10119, EC 2.3.1.179). Catalysed by 3-oxoacyl-[acyl-carrier-protein] synthase II: CGZ69_11020, CGZ69_15110, CGZ69_15120, CGZ69_15125, CGZ69_26975, CGZ69_26985.
Step 7: 3-Ketopimeloyl-[acp] methyl ester <=> 3-Hydroxypimeloyl-[acp] methyl ester. 3-Ketopimeloyl-[acp] methyl ester + NADPH + H+ <=> 3-Hydroxypimeloyl-[acp] methyl ester + NADP+ (R10120, EC 1.1.1.100). Catalysed by 3-oxoacyl-[acyl-carrier protein] reductase: CGZ69_05185, fabG, CGZ69_07855, CGZ69_25330, CGZ69_26815, CGZ69_30190.
Step 8: 3-Hydroxypimeloyl-[acp] methyl ester <=> Enoylpimeloyl-[acp] methyl ester. 3-Hydroxypimeloyl-[acp] methyl ester <=> Enoylpimeloyl-[acp] methyl ester + H2O (R10121, EC 4.2.1.59). Catalysed by 3-hydroxyacyl-[acyl-carrier-protein] dehydratase: CGZ69_15105, CGZ69_15115, CGZ69_27025, CGZ69_27030.
Step 9: Enoylpimeloyl-[acp] methyl ester <=> Pimeloyl-[acyl-carrier protein] methyl ester. Reaction R10122. No gene is listed for this step.
Step 10: Pimeloyl-[acyl-carrier protein] methyl ester <=> Pimeloyl-[acyl-carrier protein]. Reaction R09725. No gene is listed for this step.

Reaction sequence 62
Step 1: Ammonia <=> L-Glutamine. ATP + L-Glutamate + Ammonia <=> ADP + Orthophosphate + L-Glutamine (R00253, EC 6.3.1.2). Catalysed by glutamine synthetase: glnA (CGZ69_09535), CGZ69_09575, CGZ69_09675, CGZ69_32345.
Step 2: L-Glutamine <=> Carbamoyl phosphate. 2 ATP + L-Glutamine + HCO3- + H2O <=> 2 ADP + Orthophosphate + L-Glutamate + Carbamoyl phosphate (R00575, EC 6.3.5.5). Catalysed by carbamoyl-phosphate synthase small subunit: CGZ69_05880.
Step 3: Carbamoyl phosphate <=> L-Citrulline. Reaction R01398 (argF), as in step 1 of reaction sequence 44.
Step 4: L-Citrulline <=> N-(L-Arginino)succinate. Reaction R01954 (CGZ69_06360, CGZ69_30880), as in step 2 of reaction sequence 44.
Step 5: N-(L-Arginino)succinate <=> L-Arginine. Reaction R01086 (argH), as in step 3 of reaction sequence 44.
Step 6: L-Arginine <=> CO2 + Ammonia. L-Arginine + 2 H2O <=> L-Ornithine + CO2 + 2 Ammonia (R13308, EC 3.5.3.27). Catalysed by arginine dihydrolase: CGZ69_30635, CGZ69_34420.

Reaction sequence 63 (genes listed for only part of it)
Step 1: L-Glutamine <=> Carbamoyl phosphate. Reaction R00575 (CGZ69_05880), as in step 2 of reaction sequence 62.
Step 2: Carbamoyl phosphate <=> N-Carbamoyl-L-aspartate. Reaction R01397. No gene is listed for this step.
Step 3: N-Carbamoyl-L-aspartate <=> (S)-Dihydroorotate. (S)-Dihydroorotate + H2O <=> N-Carbamoyl-L-aspartate (R01993, EC 3.5.2.3). Catalysed by dihydroorotase: CGZ69_05890.
Step 4: (S)-Dihydroorotate <=> Orotate. (S)-Dihydroorotate + Quinone <=> Orotate + Hydroquinone (R01868, EC 1.3.5.2). Catalysed by dihydroorotate dehydrogenase: CGZ69_05870.
Step 5: Orotate + 5-Phospho-alpha-D-ribose 1-diphosphate <=> Orotidine 5'-phosphate. Orotidine 5'-phosphate + Diphosphate <=> Orotate + 5-Phospho-alpha-D-ribose 1-diphosphate (R01870, EC 2.4.2.10). Catalysed by orotate phosphoribosyltransferase: CGZ69_19100.
Step 6: Orotidine 5'-phosphate <=> UMP. Orotidine 5'-phosphate <=> UMP + CO2 (R00965, EC 4.1.1.23). Catalysed by orotidine-5'-phosphate decarboxylase: pyrF (CGZ69_05865), pyrF (CGZ69_10650).

Reaction sequence 64 (genes listed for only part of it)
Step 1: Xanthine <=> Urate. Reaction R02103 (CGZ69_03405, CGZ69_03400, CGZ69_03395), as in step 7 of reaction sequence 18.
Step 2: Urate <=> 5-Hydroxyisourate. Urate + Oxygen + H2O <=> 5-Hydroxyisourate + Hydrogen peroxide (R02106, EC 1.7.3.3). Catalysed by urate oxidase: pucL (CGZ69_29805).
Step 3: 5-Hydroxyisourate <=> 5-Hydroxy-2-oxo-4-ureido-2,5-dihydro-1H-imidazole-5-carboxylate. Reaction R06601. No gene is listed for this step.
Step 4: 5-Hydroxy-2-oxo-4-ureido-2,5-dihydro-1H-imidazole-5-carboxylate <=> (S)-Allantoin. 5-Hydroxy-2-oxo-4-ureido-2,5-dihydro-1H-imidazole-5-carboxylate <=> (S)-Allantoin + CO2 (R06604, EC 4.1.1.97). Catalysed by 2-oxo-4-hydroxy-4-carboxy-5-ureidoimidazoline decarboxylase: CGZ69_21830, uraD (CGZ69_29795).
Step 5: (S)-Allantoin <=> Allantoate. (S)-Allantoin + H2O <=> Allantoate (R02425, EC 3.5.2.5). Catalysed by allantoinase: allB (CGZ69_30180).
Step 6: Allantoate <=> Urea. Allantoate + H2O <=> (S)-Ureidoglycolate + Urea (R02422, EC 3.5.3.4). Catalysed by allantoicase: alc (CGZ69_30185).

Reaction sequence 65 (genes listed for only part of it)
Step 1: L-Tryptophan <=> L-Formylkynurenine. L-Tryptophan + Oxygen <=> L-Formylkynurenine (R00678, EC 1.13.11.11). Catalysed by tryptophan 2,3-dioxygenase: CGZ69_19125.
Step 2: L-Formylkynurenine <=> L-Kynurenine. Reaction R01959. No gene is listed for this step.
Step 3: L-Kynurenine <=> 3-Hydroxy-L-kynurenine. Reaction R01960. No gene is listed for this step.
Step 4: 3-Hydroxy-L-kynurenine <=> 3-Hydroxyanthranilate. 3-Hydroxy-L-kynurenine + H2O <=> 3-Hydroxyanthranilate + L-Alanine (R02668, EC 3.7.1.3). Catalysed by kynureninase: kynU (CGZ69_19130).
Step 5: 3-Hydroxyanthranilate <=> 2-Amino-3-carboxymuconate semialdehyde. Reaction R02665. No gene is listed for this step.
Step 6: 2-Amino-3-carboxymuconate semialdehyde <=> Quinolinate. Quinolinate + H2O <=> 2-Amino-3-carboxymuconate semialdehyde (R04293). Non-enzymatic.
Step 7: Quinolinate <=> Nicotinate D-ribonucleotide. Reaction R03348 (CGZ69_19950), as in step 3 of reaction sequence 24.
Step 8: Nicotinate D-ribonucleotide <=> Deamino-NAD+. Reaction R03005 (CGZ69_11700, CGZ69_07435), as in step 4 of reaction sequence 24.
Step 9: Deamino-NAD+ <=> NAD+. Reaction R00257 (CGZ69_09705), as in step 5 of reaction sequence 24.

Reaction sequence 66 (genes listed for only part of it)
Step 1: Sedoheptulose 7-phosphate <=> D-glycero-beta-D-manno-Heptose 7-phosphate (R05645, EC 5.3.1.28). Catalysed by D-sedoheptulose 7-phosphate isomerase: CGZ69_25260, CGZ69_28270.
Step 2: D-glycero-beta-D-manno-Heptose 7-phosphate <=> D-glycero-beta-D-manno-Heptose 1,7-bisphosphate. ATP + D-glycero-beta-D-manno-Heptose 7-phosphate <=> ADP + D-glycero-beta-D-manno-Heptose 1,7-bisphosphate (R05646, EC 2.7.1.167). Catalysed by D-beta-D-heptose 7-phosphate kinase / D-beta-D-heptose 1-phosphate adenosyltransferase: rfaE2 (CGZ69_28275).
Step 3: D-glycero-beta-D-manno-Heptose 1,7-bisphosphate <=> D-glycero-beta-D-manno-Heptose 1-phosphate. D-glycero-beta-D-manno-Heptose 1,7-bisphosphate + H2O <=> D-glycero-beta-D-manno-Heptose 1-phosphate + Orthophosphate (R05647, EC 3.1.3.82). Catalysed by D-glycero-D-manno-heptose 1,7-bisphosphate phosphatase: CGZ69_25255, CGZ69_28250.
Step 4: D-glycero-beta-D-manno-Heptose 1-phosphate <=> ADP-D-glycero-beta-D-manno-heptose. ATP + D-glycero-beta-D-manno-Heptose 1-phosphate <=> Diphosphate + ADP-D-glycero-beta-D-manno-heptose (R05644, EC 2.7.7.70). Catalysed by D-beta-D-heptose 7-phosphate kinase / D-beta-D-heptose 1-phosphate adenosyltransferase: rfaE2.
Step 5: ADP-D-glycero-beta-D-manno-heptose <=> ADP-L-glycero-beta-D-manno-heptose. Reaction R05176. No gene is listed for this step.

Reaction sequence 67 (genes listed for only part of it)
Step 1: L-Tyrosine <=> 3-(4-Hydroxyphenyl)pyruvate. L-Tyrosine + 2-Oxoglutarate <=> 3-(4-Hydroxyphenyl)pyruvate + L-Glutamate (R00734, EC 2.6.1.1, 2.6.1.9). Catalysed by aspartate aminotransferase: CGZ69_20970; histidinol-phosphate aminotransferase: CGZ69_07970, CGZ69_08825, hisC.
Step 2: 3-(4-Hydroxyphenyl)pyruvate <=> Homogentisate. 3-(4-Hydroxyphenyl)pyruvate + Oxygen <=> Homogentisate + CO2 (R02521, EC 1.13.11.27). Catalysed by 4-hydroxyphenylpyruvate dioxygenase: hppD (CGZ69_13175).
Step 3: Homogentisate <=> 4-Maleylacetoacetate. Homogentisate + Oxygen <=> 4-Maleylacetoacetate (R02519, EC 1.13.11.5). Catalysed by homogentisate 1,2-dioxygenase: CGZ69_05780, CGZ69_07135.
Step 4: 4-Maleylacetoacetate <=> 4-Fumarylacetoacetate. Reaction R03181. No gene is listed for this step.
Step 5: 4-Fumarylacetoacetate <=> Acetoacetate + Fumarate. Acetoacetate + Fumarate <=> 4-Fumarylacetoacetate + H2O (R01364, EC 3.7.1.2). Catalysed by fumarylacetoacetase: fahA (CGZ69_05770), fahA (CGZ69_20685).

Reaction sequence 68 (genes listed for only part of it)
Step 1: L-Valine <=> 3-Methyl-2-oxobutanoic acid. Reaction R01214 (CGZ69_06195, CGZ69_14305, CGZ69_25245, CGZ69_25645), as in step 5 of reaction sequence 51.
Step 2: 3-Methyl-2-oxobutanoic acid <=> 2-Dehydropantoate. 5,10-Methylenetetrahydrofolate + 3-Methyl-2-oxobutanoic acid + H2O <=> Tetrahydrofolate + 2-Dehydropantoate (R01226, EC 2.1.2.11). Catalysed by 3-methyl-2-oxobutanoate hydroxymethyltransferase: panB (CGZ69_09720).
Step 3: 2-Dehydropantoate <=> (R)-Pantoate. Reaction R02472. No gene is listed for this step.
Step 4: New starting compound: L-Aspartate <=> beta-Alanine. L-Aspartate <=> beta-Alanine + CO2 (R00489, EC 4.1.1.11, 4.1.1.15). Catalysed by aspartate 1-decarboxylase: CGZ69_32415; glutamate decarboxylase: CGZ69_19775.
Step 5: (R)-Pantoate + beta-Alanine <=> Pantothenate. ATP + (R)-Pantoate + beta-Alanine <=> AMP + Diphosphate + Pantothenate (R02473, EC 6.3.2.1). Catalysed by pantoate--beta-alanine ligase: CGZ69_19940.

Reaction sequence 69 (genes listed for only part of it)
Step 1: Acetyl-CoA <=> Malonyl-CoA. ATP + Acetyl-CoA + HCO3- <=> ADP + Orthophosphate + Malonyl-CoA (R00742, EC 6.4.1.2). Catalysed by acetyl-CoA/propionyl-CoA/long-chain acyl-CoA carboxylase, biotin carboxylase, biotin carboxyl carrier protein: CGZ69_22195.
Step 2: Malonyl-CoA <=> Malonyl-[acyl-carrier protein]. Malonyl-CoA + Acyl-carrier protein <=> CoA + Malonyl-[acyl-carrier protein] (R01626, EC 2.3.1.39). Catalysed by [acyl-carrier-protein] S-malonyltransferase: CGZ69_11005, fabD (CGZ69_15160), CGZ69_26955.
Step 3: From the substrate of step 1: Acetyl-CoA <=> Acetyl-[acyl-carrier protein]. Reaction R01624. No gene is listed for this step.
Step 4: Acetyl-[acyl-carrier protein] + Malonyl-[acyl-carrier protein] <=> Acetoacetyl-[acp]. Reaction R04355 (CGZ69_11020, CGZ69_15110, CGZ69_15120, CGZ69_15125, CGZ69_26975, CGZ69_26985), as in step 1 of reaction sequence 1.
* Alternative to steps 3-4: Acetyl-CoA + Malonyl-[acyl-carrier protein] <=> Acetoacetyl-[acp]. Acetyl-CoA + Malonyl-[acyl-carrier protein] <=> Acetoacetyl-[acp] + CoA + CO2 (R10707, EC 2.3.1.180). Catalysed by 3-oxoacyl-[acyl-carrier-protein] synthase III: CGZ69_11010, CGZ69_15150, CGZ69_24305, CGZ69_30900.

Reaction sequence 70 (genes listed for only part of it)
Step 1: GTP <=> (8S)-3',8-Cyclo-7,8-dihydroguanosine 5'-triphosphate. GTP + S-Adenosyl-L-methionine + Reduced acceptor <=> (8S)-3',8-Cyclo-7,8-dihydroguanosine 5'-triphosphate + 5'-Deoxyadenosine + L-Methionine + Acceptor (R09394, EC 4.1.99.22). Catalysed by GTP 3',8-cyclase: CGZ69_07800.
Step 2: (8S)-3',8-Cyclo-7,8-dihydroguanosine 5'-triphosphate <=> Precursor Z. (8S)-3',8-Cyclo-7,8-dihydroguanosine 5'-triphosphate + H2O <=> Precursor Z + Diphosphate (R11372, EC 4.6.1.17). Catalysed by cyclic pyranopterin monophosphate synthase: moaC (CGZ69_14680).
Step 3: Precursor Z <=> Molybdopterin. Precursor Z + 2 Thiocarboxy-[sulfur-carrier protein] <=> Molybdopterin + 2 Sulfur-carrier protein (R09395, EC 2.8.1.12). Catalysed by molybdopterin synthase catalytic subunit: CGZ69_23525.
Step 4: Molybdopterin <=> Adenylated molybdopterin. Reaction R09726. No gene is listed for this step.
Step 5: Adenylated molybdopterin <=> Molybdoenzyme molybdenum cofactor. Adenylated molybdopterin + Molybdate <=> Molybdoenzyme molybdenum cofactor + AMP + H2O (R09735, EC 2.10.1.1). Catalysed by molybdopterin molybdotransferase: CGZ69_14685, CGZ69_18235.

Reaction sequence 71 (genes listed for only part of it)
Step 1: L-Glutamate + L-Cysteine <=> gamma-L-Glutamyl-L-cysteine. ATP + L-Glutamate + L-Cysteine <=> ADP + Orthophosphate + gamma-L-Glutamyl-L-cysteine (R00894, EC 6.3.2.2). Catalysed by glutamate---cysteine ligase: egtA (CGZ69_32695); glutamate---cysteine ligase / carboxylate-amine ligase: CGZ69_03500, CGZ69_03635, CGZ69_33090.
Step 2: New starting compound: L-Histidine <=> Hercynine. L-Histidine + 3 S-Adenosyl-L-methionine + H+ <=> Hercynine + 3 S-Adenosyl-L-homocysteine (R01169, EC 2.1.1.44). Catalysed by L-histidine Nalpha-methyltransferase: egtD (CGZ69_32680).
Step 3: gamma-L-Glutamyl-L-cysteine + Hercynine <=> gamma-L-Glutamyl-S-(hercyn-2-yl)-L-cysteine S-oxide. Hercynine + gamma-L-Glutamyl-L-cysteine + Oxygen <=> gamma-L-Glutamyl-S-(hercyn-2-yl)-L-cysteine S-oxide + H2O (R11013, EC 1.14.99.50). Catalysed by gamma-glutamyl hercynylcysteine S-oxide synthase: CGZ69_32690.
Step 4: gamma-L-Glutamyl-S-(hercyn-2-yl)-L-cysteine S-oxide <=> S-(Hercyn-2-yl)-L-cysteine S-oxide. gamma-L-Glutamyl-S-(hercyn-2-yl)-L-cysteine S-oxide + H2O <=> S-(Hercyn-2-yl)-L-cysteine S-oxide + L-Glutamate (R11021, EC 3.5.1.118). Catalysed by gamma-glutamyl hercynylcysteine S-oxide hydrolase: egtC (CGZ69_32685).
Step 5: S-(Hercyn-2-yl)-L-cysteine S-oxide <=> Ergothioneine. Reaction R11023. No gene is listed for this step.

Reaction sequence 72
Step 1: Chorismate <=> Prephenate (R01715, EC 5.4.99.5). Catalysed by chorismate mutase: CGZ69_08635; chorismate mutase: CGZ69_14330, CGZ69_21480; chorismate mutase: aroH (CGZ69_07405).
Step 2: Prephenate <=> Phenylpyruvate. Prephenate <=> Phenylpyruvate + H2O + CO2 (R01373, EC 4.2.1.51). Catalysed by prephenate dehydratase: CGZ69_17580.
Step 3: Phenylpyruvate <=> L-Phenylalanine. L-Phenylalanine + 2-Oxoglutarate <=> Phenylpyruvate + L-Glutamate (R00694, EC 2.6.1.1, 2.6.1.9). Catalysed by aspartate aminotransferase: CGZ69_20970; histidinol-phosphate aminotransferase: CGZ69_07970, CGZ69_08825, hisC.

Reaction sequence 73 (genes listed for only part of it)
Step 1: Tetrahydrofolate <=> 5,10-Methylenetetrahydrofolate. 5,10-Methylenetetrahydrofolate + Glycine + H2O <=> Tetrahydrofolate + L-Serine (R00945, EC 2.1.2.1). Catalysed by glycine hydroxymethyltransferase: glyA (CGZ69_21730), CGZ69_24675, CGZ69_25340.
Step 2: 5,10-Methylenetetrahydrofolate <=> 5,10-Methenyltetrahydrofolate. 5,10-Methylenetetrahydrofolate + NADP+ <=> 5,10-Methenyltetrahydrofolate + NADPH (R01220, EC 1.5.1.5). Catalysed by methylenetetrahydrofolate dehydrogenase (NADP+) / methenyltetrahydrofolate cyclohydrolase: CGZ69_21625.
Step 3: 5,10-Methenyltetrahydrofolate <=> 10-Formyltetrahydrofolate. 5,10-Methenyltetrahydrofolate + H2O <=> 10-Formyltetrahydrofolate + H+ (R01655, EC 3.5.4.9). Catalysed by methylenetetrahydrofolate dehydrogenase (NADP+) / methenyltetrahydrofolate cyclohydrolase: CGZ69_21625.
Step 4: 10-Formyltetrahydrofolate <=> Tetrahydrofolate. Reaction R00943. No gene is listed for this step.

Reaction sequence 74 (genes listed for only part of it)
Step 1: L-Histidine <=> Urocanate. L-Histidine <=> Urocanate + Ammonia (R01168, EC 4.3.1.3). Catalysed by histidine ammonia-lyase: hutH (CGZ69_22255).
Step 2: Urocanate <=> 4-Imidazolone-5-propanoate. 4-Imidazolone-5-propanoate <=> Urocanate + H2O (R02914, EC 4.2.1.49). Catalysed by urocanate hydratase: CGZ69_13900.
Step 3: 4-Imidazolone-5-propanoate <=> N-Formimino-L-glutamate. 4-Imidazolone-5-propanoate + H2O <=> N-Formimino-L-glutamate (R02288, EC 3.5.2.7). Catalysed by imidazolonepropionase: CGZ69_13885.
Step 4: N-Formimino-L-glutamate <=> N-Formyl-L-glutamate. Reaction R02286. No gene is listed for this step.
Step 5: N-Formyl-L-glutamate <=> L-Glutamate. Reaction R00525. No gene is listed for this step.

Reaction sequence 75 (genes listed for only part of it)
Step 1: Pyruvate <=> (R)-2-Methylmalate. Reaction R07399. No gene is listed for this step.
Step 2: (R)-2-Methylmalate <=> 2-Methylmaleate. (R)-2-Methylmalate <=> 2-Methylmaleate + H2O (R03896, EC 4.2.1.35). Catalysed by 3-isopropylmalate/(R)-2-methylmalate dehydratase large subunit: leuC; 3-isopropylmalate/(R)-2-methylmalate dehydratase small subunit: leuD.
Step 3: 2-Methylmaleate <=> D-erythro-3-Methylmalate. 2-Methylmaleate + H2O <=> D-erythro-3-Methylmalate (R03898, EC 4.2.1.35). Catalysed by 3-isopropylmalate/(R)-2-methylmalate dehydratase large subunit: leuC; 3-isopropylmalate/(R)-2-methylmalate dehydratase small subunit: leuD.
Step 4: D-erythro-3-Methylmalate <=> 2-Oxobutanoate. 2-Oxobutanoate + CO2 + NADH + H+ <=> D-erythro-3-Methylmalate + NAD+ (R00994, EC 1.1.1.85). Catalysed by 3-isopropylmalate dehydrogenase: CGZ69_25640.

Reaction sequence 76 (genes listed for only part of it)
Step 1: D-Glucose 1-phosphate <=> ADP-glucose. Reaction R00948. No gene is listed for this step.
Step 2: ADP-glucose <=> Amylose. Reaction R02421. No gene is listed for this step.
Step 3: Amylose <=> Starch. Reaction R02110. No gene is listed for this step.
Step 4: Starch <=> Maltodextrin. Starch + n H2O <=> (n+1) Maltodextrin (R11261, EC 3.2.1.68). Catalysed by isoamylase: glgX (CGZ69_25120), glgX (CGZ69_29275).
Step 5: Maltodextrin <=> 1-alpha-D-[(1->4)-alpha-D-Glucosyl](n-1)-alpha-D-glucopyranoside (R01824, EC 5.4.99.15). Catalysed by (1->4)-alpha-D-glucan 1-alpha-D-glucosylmutase: treY (CGZ69_29270).
Step 6: 1-alpha-D-[(1->4)-alpha-D-Glucosyl](n-1)-alpha-D-glucopyranoside <=> alpha,alpha-Trehalose. 1-alpha-D-[(1->4)-alpha-D-Glucosyl](n-1)-alpha-D-glucopyranoside + H2O <=> alpha,alpha-Trehalose + Maltodextrin (R11256, EC 3.2.1.141). Catalysed by maltooligosyltrehalose trehalohydrolase: treZ (CGZ69_29220).

Reaction sequence 77 (genes listed for only part of it)
Step 1: dTDP-4-oxo-6-deoxy-D-glucose <=> dTDP-3,4-dioxo-2,6-dideoxy-D-glucose. dTDP-4-oxo-6-deoxy-D-glucose <=> dTDP-3,4-dioxo-2,6-dideoxy-D-glucose + H2O (R05518, EC 4.2.1.159). Catalysed by dTDP-4-dehydro-6-deoxy-alpha-D-glucopyranose 2,3-dehydratase: CGZ69_24345.
Step 2: dTDP-3,4-dioxo-2,6-dideoxy-D-glucose <=> dTDP-3-amino-2,3,6-trideoxy-4-keto-D-glucose. dTDP-3,4-dioxo-2,6-dideoxy-D-glucose + L-Glutamate <=> dTDP-3-amino-2,3,6-trideoxy-4-keto-D-glucose + 2-Oxoglutarate (R06631, EC 2.6.1.-). Catalysed by dTDP-3-amino-2,3,6-trideoxy-4-keto-D-glucose/dTDP-3-amino-3,4,6-trideoxy-alpha-D-glucose/dTDP-2,6-dideoxy-D-kanosamine transaminase: CGZ69_24380.
Step 3: dTDP-3-amino-2,3,6-trideoxy-4-keto-D-glucose <=> dTDP-3-N,N-dimethylamino-2,3,6-trideoxy-4-keto-D-glucose. Reaction R11045. No gene is listed for this step.
Step 4: dTDP-3-N,N-dimethylamino-2,3,6-trideoxy-4-keto-D-glucose <=> dTDP-3-N,N-dimethylamino-4-oxo-2,3,6-trideoxy-L-allose (R11046, EC 5.1.3.-). Catalysed by 5-epimerase: CGZ69_24390.
Step 5: dTDP-3-N,N-dimethylamino-4-oxo-2,3,6-trideoxy-L-allose <=> dTDP-L-megosamine. Reaction R11047. No gene is listed for this step.

Reaction sequence 78 (genes listed for only part of it)
Step 1: GMP <=> Guanosine. GMP + H2O <=> Guanosine + Orthophosphate (R01227, EC 3.1.3.5). Catalysed by 5'-nucleotidase: CGZ69_16675; 5'-nucleotidase: CGZ69_12875.
Step 2: Guanosine <=> Guanine. Guanosine + Orthophosphate <=> Guanine + alpha-D-Ribose 1-phosphate (R02147, EC 2.4.2.1). Catalysed by purine-nucleoside phosphorylase: CGZ69_22170; purine-nucleoside/S-methyl-5'-thioadenosine phosphorylase / adenosine deaminase: CGZ69_08960.
Step 3: Guanine <=> Xanthine. Reaction R01676. No gene is listed for this step.
Step 4: Xanthine <=> Urate. Reaction R02103 (CGZ69_03405, CGZ69_03400, CGZ69_03395), as in step 7 of reaction sequence 18.

Reaction sequence 79 (genes listed for only part of it)
Step 1: Sedoheptulose 7-phosphate <=> D-glycero-alpha-D-manno-Heptose 7-phosphate (R09769, EC 5.3.1.28). Catalysed by D-sedoheptulose 7-phosphate isomerase: CGZ69_25260, CGZ69_28270.
Step 2: D-glycero-alpha-D-manno-Heptose 7-phosphate <=> D-glycero-alpha-D-manno-Heptose 1,7-bisphosphate. D-glycero-alpha-D-manno-Heptose 7-phosphate + ATP <=> D-glycero-alpha-D-manno-Heptose 1,7-bisphosphate + ADP (R09770, EC 2.7.1.168). Catalysed by D-glycero-alpha-D-manno-heptose-7-phosphate kinase: CGZ69_25265.
Step 3: D-glycero-alpha-D-manno-Heptose 1,7-bisphosphate <=> D-glycero-alpha-D-manno-Heptose 1-phosphate. D-glycero-alpha-D-manno-Heptose 1,7-bisphosphate + H2O <=> D-glycero-alpha-D-manno-Heptose 1-phosphate + Orthophosphate (R09771, EC 3.1.3.83). Catalysed by D-glycero-D-manno-heptose 1,7-bisphosphate phosphatase: CGZ69_25255, CGZ69_28250.
Step 4: D-glycero-alpha-D-manno-Heptose 1-phosphate <=> GDP-D-glycero-alpha-D-manno-heptose. Reaction R09772. No gene is listed for this step.

Name of this pathway: Metabolic pathways - Streptomyces peucetius subsp. caesius
KEGG pathway speu01100
